ecModel (SysBioChalmers/EnzymeConstrained_humanModels): Cysteine and methionine metabolism
Organism: Homo sapiens
79 reactions and 32 genes.

reaction | equation | compartment | EC | gene rule | PMID
arm_HMR_3877: (arm) | H2O + SAH -> pmet_HMR_3877 | cytosol | - | AHCY or AHCYL2 or AHCYL1 | -
HMR_3877No1: (No1) | pmet_HMR_3877 [cytosol] + 4.1671e-08 prot_P23526 [extracellular] -> adenosine [cytosol] + homocysteine [cytosol] | several | - | AHCY | -
HMR_3879No1: (No1) | homocysteine [cytosol] + serine [cytosol] + 8.1699e-06 prot_P35520 [extracellular] -> H2O [cytosol] + L-cystathionine [cytosol] | several | - | CBS | -
HMR_3881No1: (No1) | H2O [cytosol] + L-cystathionine [cytosol] + 3.7037e-05 prot_P32929 [extracellular] -> 2-oxobutyrate [cytosol] + cysteine [cytosol] + H+ [cytosol] + NH3 [cytosol] | several | - | CTH | -
arm_HMR_3912: (arm) | AKG + cysteine -> pmet_HMR_3912 | cytosol | - | GOT1 or GOT2 | -
HMR_3912No1: (No1) | 8.6266e-07 prot_P17174 [extracellular] + pmet_HMR_3912 [cytosol] -> glutamate [cytosol] + mercaptopyruvate [cytosol] | several | - | GOT1 | -
arm_HMR_8066: (arm) | 3-sulfopyruvate + glutamate -> pmet_HMR_8066 | cytosol | - | GOT1 or GOT2 | -
HMR_8066No1: (No1) | 8.6266e-07 prot_P17174 [extracellular] + pmet_HMR_8066 [cytosol] -> AKG [cytosol] + L-cysteate [cytosol] | several | - | GOT1 | -
arm_HMR_8066_REV: (reversible) (arm) | AKG + L-cysteate -> pmet_HMR_8066_REV | cytosol | - | GOT1 or GOT2 | -
HMR_8066_REVNo1: (reversible) (No1) | 8.6266e-07 prot_P17174 [extracellular] + pmet_HMR_8066_REV [cytosol] -> 3-sulfopyruvate [cytosol] + glutamate [cytosol] | several | - | GOT1 | -
HMR_8068_REVNo1: (reversible) (No1) | 3-sulfopyruvate [cytosol] + H+ [cytosol] + NADH [cytosol] + 3.5251e-08 prot_P40925 [extracellular] -> (S)-3-sulfolactate [cytosol] + NAD+ [cytosol] | several | - | MDH1 | -
HMR_8068No1: (No1) | (S)-3-sulfolactate [cytosol] + NAD+ [cytosol] + 1.8519e-06 prot_P40925 [extracellular] -> 3-sulfopyruvate [cytosol] + H+ [cytosol] + NADH [cytosol] | several | - | MDH1 | -
arm_HMR_3912_REV: (reversible) (arm) | glutamate + mercaptopyruvate -> pmet_HMR_3912_REV | cytosol | - | GOT1 or GOT2 | -
HMR_3912_REVNo1: (reversible) (No1) | 8.6266e-07 prot_P17174 [extracellular] + pmet_HMR_3912_REV [cytosol] -> AKG [cytosol] + cysteine [cytosol] | several | - | GOT1 | -
HMR_4302No1: (No1) | cysteine [cytosol] + H2O [cytosol] + 3.7037e-05 prot_P32929 [extracellular] -> 2 H+ [cytosol] + H2S [cytosol] + NH3 [cytosol] + pyruvate [cytosol] | several | - | CTH | -
HMR_4323No1: (No1) | H+ [cytosol] + H2S [cytosol] + serine [cytosol] + 7.1225e-06 prot_P35520 [extracellular] -> cysteine [cytosol] + H2O [cytosol] | several | - | CBS | -
r0193No1: L-Cysteine L-Homocysteine-Lyase (Deaminating) (No1) | cysteine [cytosol] + H2O [cytosol] + 3.7037e-05 prot_P32929 [extracellular] -> H+ [cytosol] + H2S [cytosol] + NH4+ [cytosol] + pyruvate [cytosol] | several | - | CTH | -
r0193_REVNo1: L-Cysteine L-Homocysteine-Lyase (Deaminating) (reversible) (No1) | H+ [cytosol] + H2S [cytosol] + NH4+ [cytosol] + pyruvate [cytosol] + 3.7037e-05 prot_P32929 [extracellular] -> cysteine [cytosol] + H2O [cytosol] | several | - | CTH | -
arm_HMR_3995_REV: (reversible) (arm) | 2 cysteine + NADP+ -> pmet_HMR_3995_REV | cytosol | - | TXNRD2 or TXNRD3 or TXNRD1 | -
HMR_3995_REVNo1: (reversible) (No1) | 5.9647e-06 prot_Q9NNW7 [extracellular] + pmet_HMR_3995_REV [cytosol] -> cystine [cytosol] + H+ [cytosol] + NADPH [cytosol] | several | - | TXNRD2 | -
arm_HMR_3995: (arm) | cystine + H+ + NADPH -> pmet_HMR_3995 | cytosol | - | TXNRD2 or TXNRD3 or TXNRD1 | -
HMR_3995No1: (No1) | 8.3417e-06 prot_Q9NNW7 [extracellular] + pmet_HMR_3995 [cytosol] -> 2 cysteine [cytosol] + NADP+ [cytosol] | several | - | TXNRD2 | -
HMR_3995No2: (No2) | 8.3417e-06 prot_Q86VQ6 [extracellular] + pmet_HMR_3995 [cytosol] -> 2 cysteine [cytosol] + NADP+ [cytosol] | several | - | TXNRD3 | -
HMR_3995No3: (No3) | 8.3417e-06 prot_Q16881 [extracellular] + pmet_HMR_3995 [cytosol] -> 2 cysteine [cytosol] + NADP+ [cytosol] | several | - | TXNRD1 | -
HMR_3995_REVNo2: (reversible) (No2) | 5.9647e-06 prot_Q86VQ6 [extracellular] + pmet_HMR_3995_REV [cytosol] -> cystine [cytosol] + H+ [cytosol] + NADPH [cytosol] | several | - | TXNRD3 | -
HMR_3995_REVNo3: (reversible) (No3) | 5.9647e-06 prot_Q16881 [extracellular] + pmet_HMR_3995_REV [cytosol] -> cystine [cytosol] + H+ [cytosol] + NADPH [cytosol] | several | - | TXNRD1 | -
HMR_3912_REVNo2: (reversible) (No2) | 1.1871e-06 prot_P00505 [extracellular] + pmet_HMR_3912_REV [cytosol] -> AKG [cytosol] + cysteine [cytosol] | several | - | GOT2 | -
HMR_8066_REVNo2: (reversible) (No2) | 6.3131e-07 prot_P00505 [extracellular] + pmet_HMR_8066_REV [cytosol] -> 3-sulfopyruvate [cytosol] + glutamate [cytosol] | several | - | GOT2 | -
HMR_8066No2: (No2) | 6.3131e-07 prot_P00505 [extracellular] + pmet_HMR_8066 [cytosol] -> AKG [cytosol] + L-cysteate [cytosol] | several | - | GOT2 | -
arm_HMR_3928: (arm) | H+ + mercaptopyruvate + sulfite -> pmet_HMR_3928 | cytosol | - | MPST or TST | -
HMR_3928No1: (No1) | pmet_HMR_3928 [cytosol] + 1.213e-06 prot_P25325 [extracellular] -> H2S2O3 [cytosol] + pyruvate [cytosol] | several | - | MPST | -
HMR_3928No2: (No2) | pmet_HMR_3928 [cytosol] + 5.171e-05 prot_Q16762 [extracellular] -> H2S2O3 [cytosol] + pyruvate [cytosol] | several | - | TST | -
arm_HMR_6515: (arm) | mercaptopyruvate + sulfite -> pmet_HMR_6515 | cytosol | - | MPST or TST | -
HMR_6515No1: (No1) | 1.213e-06 prot_P25325 [extracellular] + pmet_HMR_6515 [cytosol] -> pyruvate [cytosol] + thiosulfate [cytosol] | several | - | MPST | -
HMR_6515No2: (No2) | 5.171e-05 prot_Q16762 [extracellular] + pmet_HMR_6515 [cytosol] -> pyruvate [cytosol] + thiosulfate [cytosol] | several | - | TST | -
arm_HMR_6518: (arm) | hydrogen-cyanide + mercaptopyruvate -> pmet_HMR_6518 | cytosol | - | MPST or TST | -
HMR_6518No1: (No1) | 1.213e-06 prot_P25325 [extracellular] + pmet_HMR_6518 [cytosol] -> H+ [cytosol] + pyruvate [cytosol] + thiocyanate [cytosol] | several | - | MPST | -
HMR_6518No2: (No2) | 5.171e-05 prot_Q16762 [extracellular] + pmet_HMR_6518 [cytosol] -> H+ [cytosol] + pyruvate [cytosol] + thiocyanate [cytosol] | several | - | TST | -
arm_HMR_6519_REV: (reversible) (arm) | H+ + mercaptopyruvate + NADH -> pmet_HMR_6519_REV | cytosol | - | LDHB or UEVLD or LDHC | -
HMR_6519_REVNo1: (reversible) (No1) | 1.0415e-06 prot_P07195 [extracellular] + pmet_HMR_6519_REV [cytosol] -> 3-mercaptolactate [cytosol] + NAD+ [cytosol] | several | - | LDHB | -
arm_HMR_6519: (arm) | 3-mercaptolactate + NAD+ -> pmet_HMR_6519 | cytosol | - | LDHB or UEVLD or LDHC | -
HMR_6519No1: (No1) | 4.6296e-06 prot_P07195 [extracellular] + pmet_HMR_6519 [cytosol] -> H+ [cytosol] + mercaptopyruvate [cytosol] + NADH [cytosol] | several | - | LDHB | -
HMR_6519No2: (No2) | 4.6296e-06 prot_Q8IX04 [extracellular] + pmet_HMR_6519 [cytosol] -> H+ [cytosol] + mercaptopyruvate [cytosol] + NADH [cytosol] | several | - | UEVLD | -
HMR_6519No3: (No3) | 4.6296e-06 prot_P07864 [extracellular] + pmet_HMR_6519 [cytosol] -> H+ [cytosol] + mercaptopyruvate [cytosol] + NADH [cytosol] | several | - | LDHC | -
HMR_6519_REVNo2: (reversible) (No2) | 1.0415e-06 prot_Q8IX04 [extracellular] + pmet_HMR_6519_REV [cytosol] -> 3-mercaptolactate [cytosol] + NAD+ [cytosol] | several | - | UEVLD | -
HMR_6519_REVNo3: (reversible) (No3) | 1.0415e-06 prot_P07864 [extracellular] + pmet_HMR_6519_REV [cytosol] -> 3-mercaptolactate [cytosol] + NAD+ [cytosol] | several | - | LDHC | -
HMR_3912No2: (No2) | 6.3131e-07 prot_P00505 [extracellular] + pmet_HMR_3912 [cytosol] -> glutamate [cytosol] + mercaptopyruvate [cytosol] | several | - | GOT2 | -
HMR_3917No1: (No1) | 5-methyl-THF [cytosol] + homocysteine [cytosol] + 4.1173e-05 prot_Q99707 [extracellular] -> H+ [cytosol] + methionine [cytosol] + THF [cytosol] | several | - | MTR | -
arm_HMR_3875: (arm) | ATP + H2O + methionine -> pmet_HMR_3875 | cytosol | - | MAT2B or MAT2A | -
HMR_3875No1: (No1) | pmet_HMR_3875 [cytosol] + 3.1458 prot_Q9NZL9 [extracellular] -> Pi [cytosol] + PPi [cytosol] + SAM [cytosol] | several | - | MAT2B | -
HMR_3875No2: (No2) | pmet_HMR_3875 [cytosol] + 3.1458 prot_P31153 [extracellular] -> Pi [cytosol] + PPi [cytosol] + SAM [cytosol] | several | - | MAT2A | -
HMR_3919_REVNo1: (reversible) (No1) | acetate [cytosol] + methionine [cytosol] + 1.5694e-06 prot_Q03154 [extracellular] -> H2O [cytosol] + N-acetylmethionine [cytosol] | several | - | ACY1 | -
HMR_3919No1: (No1) | H2O [cytosol] + N-acetylmethionine [cytosol] + 0.00012077 prot_Q03154 [extracellular] -> acetate [cytosol] + methionine [cytosol] | several | - | ACY1 | -
HMR_3920_REVNo1: (reversible) (No1) | H+ [cytosol] + homocysteine [cytosol] + 5.8137e-08 prot_Q15165 [extracellular] -> H2O [cytosol] + homocysteine-thiolactone [cytosol] | several | - | PON2 | -
HMR_3920No1: (No1) | H2O [cytosol] + homocysteine-thiolactone [cytosol] + 5.8137e-08 prot_Q15165 [extracellular] -> H+ [cytosol] + homocysteine [cytosol] | several | - | PON2 | -
HMR_3877No2: (No2) | pmet_HMR_3877 [cytosol] + 4.1671e-08 prot_Q96HN2 [extracellular] -> adenosine [cytosol] + homocysteine [cytosol] | several | - | AHCYL2 | -
HMR_3877No3: (No3) | pmet_HMR_3877 [cytosol] + 4.1671e-08 prot_O43865 [extracellular] -> adenosine [cytosol] + homocysteine [cytosol] | several | - | AHCYL1 | -
HMR_5381No1: (No1) | PAPS [cytosol] + thioredoxin [cytosol] + 0.0022401 prot_P0DMM9 [extracellular] -> oxidized thioredoxin [cytosol] + PAP [cytosol] + sulfite [cytosol] | several | - | SULT1A3 | -
HMR_5385No1: (No1) | methylthioribose-1p [cytosol] + 8.3417e-08 prot_Q9BV20 [extracellular] -> S-methyl-5-thio-D-ribulose-1-phosphate [cytosol] | several | - | MRI1 | -
HMR_5386No1: (No1) | S-methyl-5-thio-D-ribulose-1-phosphate [cytosol] + 1.6835e-05 prot_Q96GX9 [extracellular] -> 2,3-diketo-5-methylthiopentyl-1-phosphate [cytosol] + H2O [cytosol] | several | - | APIP | -
HMR_5387No1: (No1) | 2,3-diketo-5-methylthiopentyl-1-phosphate [cytosol] + H2O [cytosol] + 2.8044e-05 prot_Q9UHY7 [extracellular] -> 1,2-dihydroxy-5-(methylthio)pent-1-en-3-one [cytosol] + Pi [cytosol] | several | - | ENOPH1 | -
HMR_5388No1: (No1) | 1,2-dihydroxy-5-(methylthio)pent-1-en-3-one [cytosol] + O2 [cytosol] + 2.354e-05 prot_Q9BV57 [extracellular] -> 3-(methylthio)propionic acid [cytosol] + CO [cytosol] + formate [cytosol] + 2 H+ [cytosol] | several | - | ADI1 | -
HMR_5389No1: (No1) | 1,2-dihydroxy-5-(methylthio)pent-1-en-3-one [cytosol] + O2 [cytosol] + 2.354e-05 prot_Q9BV57 [extracellular] -> 4-methylthio-2-oxobutanoic acid [cytosol] + formate [cytosol] + 2 H+ [cytosol] | several | - | ADI1 | -
HMR_8062No1: (No1) | dehydroalanine [cytosol] + NADPH [cytosol] + PAPS [cytosol] + 0.0022401 prot_P0DMM9 [extracellular] -> L-cysteate [cytosol] + NADP+ [cytosol] + PAP [cytosol] | several | - | SULT1A3 | -
arm_HMR_8641: (arm) | DNA + SAM -> pmet_HMR_8641 | nucleus | - | (DNMT3B and DNMT1) or TRDMT1 or DNMT3A | -
HMR_8641No1: (No1) | pmet_HMR_8641 [nucleus] + 0.021368 prot_P26358 [extracellular] + 0.021368 prot_Q9UBC3 [extracellular] -> DNA-5-methylcytosine [nucleus] + H+ [nucleus] + SAH [nucleus] | several | - | DNMT3B and DNMT1 | -
HMR_8641No2: (No2) | pmet_HMR_8641 [nucleus] + 0.021368 prot_O14717 [extracellular] -> DNA-5-methylcytosine [nucleus] + H+ [nucleus] + SAH [nucleus] | several | - | TRDMT1 | -
HMR_8641No3: (No3) | pmet_HMR_8641 [nucleus] + 0.021368 prot_Q9Y6K1 [extracellular] -> DNA-5-methylcytosine [nucleus] + H+ [nucleus] + SAH [nucleus] | several | - | DNMT3A | -
HMR_4189No1: (No1) | H2O [mitochondria] + O2 [mitochondria] + sulfite [mitochondria] + 9.8853e-06 prot_P51687 [extracellular] -> H2O2 [mitochondria] + sulfate [mitochondria] | several | - | SUOX | -
arm_HMR_6520: (arm) | hydrogen-cyanide + thiosulfate -> pmet_HMR_6520 | mitochondria | - | MPST or TST | -
HMR_6520No1: (No1) | 2.4582e-05 prot_P25325 [extracellular] + pmet_HMR_6520 [mitochondria] -> H+ [mitochondria] + sulfite [mitochondria] + thiocyanate [mitochondria] | several | - | MPST | -
arm_HMR_6520_REV: (reversible) (arm) | H+ + sulfite + thiocyanate -> pmet_HMR_6520_REV | mitochondria | - | MPST or TST | -
HMR_6520_REVNo1: (reversible) (No1) | 1.213e-06 prot_P25325 [extracellular] + pmet_HMR_6520_REV [mitochondria] -> hydrogen-cyanide [mitochondria] + thiosulfate [mitochondria] | several | - | MPST | -
HMR_6520_REVNo2: (reversible) (No2) | 5.171e-05 prot_Q16762 [extracellular] + pmet_HMR_6520_REV [mitochondria] -> hydrogen-cyanide [mitochondria] + thiosulfate [mitochondria] | several | - | TST | -
HMR_6520No2: (No2) | 2.5961e-05 prot_Q16762 [extracellular] + pmet_HMR_6520 [mitochondria] -> H+ [mitochondria] + sulfite [mitochondria] + thiocyanate [mitochondria] | several | - | TST | -
HMR_8067No1: (No1) | 3-sulfopyruvate [mitochondria] + glutamate [mitochondria] + 6.3131e-07 prot_P00505 [extracellular] -> AKG [mitochondria] + L-cysteate [mitochondria] | several | - | GOT2 | -
HMR_8067_REVNo1: (reversible) (No1) | AKG [mitochondria] + L-cysteate [mitochondria] + 6.3131e-07 prot_P00505 [extracellular] -> 3-sulfopyruvate [mitochondria] + glutamate [mitochondria] | several | - | GOT2 | -
HMR_8069_REVNo1: (reversible) (No1) | 3-sulfopyruvate [mitochondria] + H+ [mitochondria] + NADH [mitochondria] + 3.5251e-08 prot_P40926 [extracellular] -> (S)-3-sulfolactate [mitochondria] + NAD+ [mitochondria] | several | - | MDH2 | -
HMR_8069No1: (No1) | (S)-3-sulfolactate [mitochondria] + NAD+ [mitochondria] + 1.8519e-06 prot_P40926 [extracellular] -> 3-sulfopyruvate [mitochondria] + H+ [mitochondria] + NADH [mitochondria] | several | - | MDH2 | -

Genes: MAT2B, MAT2A, AHCY, AHCYL2, AHCYL1, CBS, CTH, GOT1, GOT2, MTR, ACY1, PON2, MPST, TST, TXNRD2, TXNRD3, TXNRD1, SUOX, SULT1A3, MRI1, APIP, ENOPH1, ADI1, LDHB, UEVLD, LDHC, MDH1, MDH2, DNMT3B, DNMT1, TRDMT1, DNMT3A